Fatty acid oxidation in Klebsiella pneumoniae VAKPC278
Subsystem of AGORA2 Klebsiella pneumoniae VAKPC278, a genome-scale metabolic model of Klebsiella pneumoniae VAKPC278, version 2.01. It holds 20 reactions and 30 genes.
Reactions are grouped by the subsystem they have in other AGORA2 strains.

reaction | equation | compartment | EC | gene rule | PMID
ACACT2r: acetyl-CoA C-acyltransferase (butanoyl-CoA) (r) | Acetyl-CoA + Butanoyl-CoA <-> 3-Oxohexanoyl-CoA + Coenzyme A | cytoplasm | 2.3.1.16 | Y976_RS13490 or Y976_RS07955 or Y976_RS19250 or Y976_RS20675 or Y976_RS15920 or WP_004151639.1 or WP_002916052.1 or Y976_RS07955 or Y976_RS19250 or WP_004151558.1 or WP_004151578.1 or WP_004151182.1 or Y976_RS13490 or Y976_RS15920 or Y976_RS21755 or Y976_RS20675 | -
ACACT3r: acetyl-CoA C-acyltransferase (hexanoyl-CoA) (r) | Acetyl-CoA + Hexanoyl-CoA (n-C6:0CoA) <-> 3-Oxooctanoyl-CoA + Coenzyme A | cytoplasm | 2.3.1.16 | Y976_RS20675 or Y976_RS19250 or WP_004151639.1 or Y976_RS15920 or Y976_RS13490 or Y976_RS07955 | -
ACACT4r: acetyl-CoA C-acyltransferase (octanoyl-CoA) (r) | Acetyl-CoA + Octanoyl-CoA (n-C8:0CoA) <-> 3-Oxodecanoyl-CoA + Coenzyme A | cytoplasm | 2.3.1.16 | Y976_RS13490 or Y976_RS07955 or Y976_RS19250 or Y976_RS20675 or Y976_RS15920 or WP_004151639.1 | -
ACACT5r: acetyl-CoA C-acyltransferase (decanoyl-CoA) (r) | Acetyl-CoA + Decanoyl-CoA (n-C10:0CoA) <-> 3-Oxododecanoyl-CoA + Coenzyme A | cytoplasm | 2.3.1.16 | WP_004151639.1 or Y976_RS15920 or Y976_RS20675 or Y976_RS19250 or Y976_RS07955 or Y976_RS13490 | -
ACACT6r: acetyl-CoA C-acyltransferase (dodecanoyl-CoA) (r) | Acetyl-CoA + Dodecanoyl-CoA (n-C12:0CoA) <-> 3-Oxotetradecanoyl-CoA + Coenzyme A | cytoplasm | 2.3.1.16 | Y976_RS15920 or WP_004151639.1 or Y976_RS20675 or Y976_RS19250 or Y976_RS07955 or Y976_RS13490 | -
ACACT7r: acetyl-CoA C-acyltransferase (tetradecanoyl-CoA) (r) | Acetyl-CoA + Tetradecanoyl-CoA (n-C14:0CoA) <-> 3-oxopalmitoyl-CoA(4-) + Coenzyme A | cytoplasm | 2.3.1.16 | WP_004151639.1 or Y976_RS15920 or Y976_RS19250 or Y976_RS20675 or Y976_RS07955 or Y976_RS13490 | -
ACAH: O-Acylcarnitine acylhydrolase | Water + O-Acylcarnitine <-> R total + L-Carnitine + proton | cytoplasm | - | Y976_RS01310 or WP_002886900.1 or WP_002895166.1 | -
CE4843HYDc: Acylcoa Hydrolase, Cis, Cis-11, 14-Eicosadienoyl Coenzyme A | cis,cis-11,14-eicosadienoyl-CoA + Water -> Coenzyme A + Cis,Cis-11,14-Eicosadienoic Acid + proton | cytoplasm | - | WP_004151123.1 or Y976_RS16530 | -
DCOAH: (13Z,16Z)-Docosadi-13,16-enoyl-CoA hydrolase | (13Z,16Z)-Docosadi-13,16-enoyl-CoA + Water <-> Coenzyme A + 13,16-Docosadienoic acid + 2 proton | cytoplasm | - | WP_004151123.1 or Y976_RS16530 | -
FA80ACPHi: fatty-acyl-ACP hydrolase | Water + Octanoyl-ACP (n-C8:0ACP) -> acyl carrier protein + proton + octanoate (n-C8:0) | cytoplasm | 3.1.2.21 | Y976_RS16530 or WP_004151123.1 | -
ACOATA: Acetyl Coenzyme A Acp Transacylase | acyl carrier protein + Acetyl-CoA <-> Acetyl-ACP + Coenzyme A | cytoplasm | 2.3.1.38 | Y976_RS23505 and Y976_RS23525 | -
FAACPH: fatty-acyl-ACP hydrolase | Decanoyl-ACP (n-C10:0ACP) + Water <-> acyl carrier protein + caprate + proton | cytoplasm | - | Y976_RS16530 or WP_004151123.1 | -
MCOATA: Malonyl Coenzyme A-Acp Transacylase | acyl carrier protein + Malonyl-CoA <-> Coenzyme A + Malonyl-[acyl-carrier protein] | cytoplasm | 2.3.1.85 | WP_002899289.1 or Y976_RS23520 or Y976_RS21400 | -
HACLCOAOR: (3S)-3-Hydroxyacyl-CoA:NAD+ oxidoreductase | (S)-3-Hydroxyacyl-CoA + Nicotinamide adenine dinucleotide <-> 3-Oxoacyl-CoA + proton + Nicotinamide adenine dinucleotide - reduced | cytoplasm | - | Y976_RS07950 or Y976_RS15925 or WP_071526697.1 or Y976_RS19245 | -
HBCOAOR: (S)-3-Hydroxybutanoyl-CoA:NADP+ oxidoreductase | 3-Hydroxybutanoyl-CoA + Nicotinamide adenine dinucleotide phosphate <-> Acetoacetyl-CoA + 2 proton + Nicotinamide adenine dinucleotide phosphate - reduced | cytoplasm | - | WP_004151181.1 or Y976_RS19245 | -
HMR_0366: Palmitoyl Coenzyme A Hydrolase | clupanodonyl CoA + Water -> clupanodonic acid + Coenzyme A + proton | cytoplasm | 3.1.2.2 | Y976_RS16530 or WP_004151123.1 | -
HMR_0382: Palmitoyl Coenzyme A Hydrolase | 11Z,14Z,17Z-Eicosatrienoyl Coenzyme A + Water -> 11,14,17-Eicosatrienoic acid + Coenzyme A + proton | cytoplasm | 3.1.2.2 | WP_004151123.1 or Y976_RS16530 | -
HMR_0414: Palmitoyl Coenzyme A Hydrolase | adrenyl coenzyme A + Water -> adrenic acid + Coenzyme A + proton | cytoplasm | 3.1.2.2 | WP_004151123.1 or Y976_RS16530 | -
HPODPH: (9S,10S)-10-hydroxy-9-(phosphonooxy)octadecanoate phosphohydrolase | Water + (9S,10S)-10-Hydroxy-9-(phosphonooxy)octadecanoate <-> (9S,10S)-9,10-Dihydroxyoctadecanoate + proton + hydrogenphosphate | cytoplasm | - | WP_004151656.1 | -
PCOAAT: Palmitoyl-CoA:retinol O-acyltransferase | O2 + Palmitoyl-CoA (n-C16:0CoA) + All-trans-Retinol -> Retinyl Palmitate + Coenzyme A + Water | cytoplasm | - | WP_002913722.1 or Y976_RS16090 or WP_002913196.1 | -